1538295.0 (lanl/friendlyNets): Synthesis and degradation of ketone bodies
Organism: Aquabacterium sp. NJ1
3 reactions and 5 genes.
The model file names no subsystems; reactions are grouped by the subsystem or pathway that their identifiers have in BiGG, VMH, KEGG or MetaCyc, so a group may be only a fragment of its pathway.

- (R)-3-Hydroxybutanoate + NAD <-> NADH + H+ + Acetoacetate in the cytosol. (R)-3-Hydroxybutanoate:NAD+ oxidoreductase (EC 1.1.1.30), encoded by KGM39127.1 or KGM39037.1.
- Succinyl-CoA + Acetoacetate <-> Succinate + Acetoacetyl-CoA in the cytosol. succinyl-CoA:acetoacetate CoA-transferase (EC 2.8.3.5), encoded by KGM39039.1 or KGM39038.1.
- HMG-CoA <-> Acetyl-CoA + Acetoacetate in the cytosol. (S)-3-hydroxy-3-methylglutaryl-CoA acetoacetate-lyase (acetyl-CoA-forming) (EC 4.1.3.4), encoded by KGM40820.1.